SRR9220433.asm1 (Gibbons-Lab/2021_microbiome_course_data): ATP-driven transport
Organism: an organism or community that the file does not name
13 reactions and 17 genes.
The model file names no subsystems; reactions are grouped by the subsystem or pathway that their identifiers have in BiGG, VMH, KEGG or MetaCyc, so a group may be only a fragment of its pathway.

- L-Arginine [extracellular space] + ATP [cytosol] + H2O [cytosol] → ADP [cytosol] + L-Arginine [cytosol] + H+ [cytosol] + Phosphate [cytosol]. L-arginine transport via ABC system (EC 3.6.3.21), encoded by k141_31_66 or k141_42_57 or k141_42_58 or k141_59_83 or (k141_59_82 and k141_59_83) or (k141_42_57 and k141_59_81 and k141_59_83).
- L-Asparagine [extracellular space] + ATP [cytosol] + H2O [cytosol] → ADP [cytosol] + L-Asparagine [cytosol] + H+ [cytosol] + Phosphate [cytosol]. L-asparagine transport via ABC system, encoded by k141_31_66 or k141_42_57 or k141_42_58 or k141_59_83.
- ATP [cytosol] + Glycine [extracellular space] + H2O [cytosol] → ADP [cytosol] + Glycine [cytosol] + H+ [cytosol] + Phosphate [cytosol]. Glycine transport via ABC system, encoded by k141_31_66 or k141_42_57 or k141_42_58 or k141_59_83.
- ATP [cytosol] + H2O [cytosol] + L-Lysine [extracellular space] → ADP [cytosol] + H+ [cytosol] + L-Lysine [cytosol] + Phosphate [cytosol]. L-lysine transport via ABC system (EC 3.6.3.21), encoded by k141_31_66 or k141_42_57 or k141_42_58 or k141_59_83.
- ATP [cytosol] + H2O [cytosol] + Sodium [extracellular space] → ADP [cytosol] + H+ [cytosol] + Sodium [cytosol] + Phosphate [cytosol]. NAabc, encoded by k141_51_183.
- ATP [cytosol] + H2O [cytosol] + Nitrate [extracellular space] → ADP [cytosol] + H+ [cytosol] + Nitrate [cytosol] + Phosphate [cytosol]. NO3abc, encoded by k141_123_127 or k141_31_66.
- ATP [cytosol] + H2O [cytosol] + L-Phenylalanine [extracellular space] → ADP [cytosol] + H+ [cytosol] + L-Phenylalanine [cytosol] + Phosphate [cytosol]. PHEabc, encoded by k141_31_66 or k141_42_57 or k141_42_58 or k141_59_83.
- ATP [cytosol] + H2O [cytosol] + Phosphonate [extracellular space] → ADP [cytosol] + H+ [cytosol] + Phosphate [cytosol] + Phosphonate [cytosol]. PPATabc, encoded by k141_66_66 or k141_66_67.
- ATP [cytosol] + H2O [cytosol] + Raffinose [extracellular space] → ADP [cytosol] + H+ [cytosol] + Phosphate [cytosol] + Raffinose [cytosol]. Raffinose transport via ABC system (import), encoded by k141_66_131 and k141_66_132 and k141_66_133.
- ATP [cytosol] + H2O [cytosol] + L-Serine [extracellular space] → ADP [cytosol] + H+ [cytosol] + Phosphate [cytosol] + L-Serine [cytosol]. L-serine transport via ABC system, encoded by k141_31_66 or k141_42_57 or k141_42_58 or k141_59_83.
- ATP [cytosol] + H2O [cytosol] + L-Threonine [extracellular space] → ADP [cytosol] + H+ [cytosol] + Phosphate [cytosol] + L-Threonine [cytosol]. L-threonine transport via ABC system, encoded by k141_31_66 or k141_42_57 or k141_42_58 or k141_59_83 or (k141_27_79 and k141_27_80 and k141_27_81 and k141_27_82).
- ATP [cytosol] + H2O [cytosol] + L-Tryptophan [extracellular space] → ADP [cytosol] + H+ [cytosol] + Phosphate [cytosol] + L-Tryptophan [cytosol]. TRPabc, encoded by k141_31_66 or k141_42_57 or k141_42_58 or k141_59_83.
- ATP [cytosol] + H2O [cytosol] + L-Tyrosine [extracellular space] → ADP [cytosol] + H+ [cytosol] + Phosphate [cytosol] + L-Tyrosine [cytosol]. TYRabc, encoded by k141_31_66 or k141_42_57 or k141_42_58 or k141_59_83.

Genes: k141_31_66, k141_42_57, k141_42_58, k141_59_83, k141_59_82, k141_59_81, k141_51_183, k141_123_127, k141_66_66, k141_66_67, k141_66_131, k141_66_132, k141_66_133, k141_27_79, k141_27_80, k141_27_81, k141_27_82